AGORA2 Alistipes sp cv1 ERR1022444: Inositol phosphate metabolism
Organism: Alistipes sp cv1 ERR1022444
5 reactions and 7 genes.

1. Myo-Inositol 1-Phosphatase (MI1PP), EC 3.1.3.25
   H2O + 1D-myo-inositol 1-phosphate(2-) → myo-inositol + phosphate  (cytosol)
   Genes: Alistipes_sp_cv1_ERR1022444.RAST.CDS.1193
   Rhea 27673; KEGG R01185; MetaNetX MNXR101570

2. inositol 2 dehydrogenase (INS2D), EC 1.1.1.18
   myo-inositol + NAD+ → 2-Inosose + H+ + NADH  (cytosol)
   Genes: Alistipes_sp_cv1_ERR1022444.RAST.CDS.5560 or (Alistipes_sp_cv1_ERR1022444.RAST.CDS.5641 or Alistipes_sp_cv1_ERR1022444.RAST.CDS.5204 or Alistipes_sp_cv1_ERR1022444.RAST.CDS.4800 or Alistipes_sp_cv1_ERR1022444.RAST.CDS.5561) or (Alistipes_sp_cv1_ERR1022444.RAST.CDS.5641 or Alistipes_sp_cv1_ERR1022444.RAST.CDS.5204 or Alistipes_sp_cv1_ERR1022444.RAST.CDS.4800 or Alistipes_sp_cv1_ERR1022444.RAST.CDS.5561)
   MetaNetX MNXR3109

3. 2-Inosose dehydratase (2INSD), EC 4.2.1.44
   2-Inosose → D-2,3-Diketo 4-deoxy-epi-inositol + H2O  (cytosol)
   Genes: Alistipes_sp_cv1_ERR1022444.RAST.CDS.3968
   MetaNetX MNXR73960

4. Myo-Inositol 3-Phosphatase (MI3PP), EC 3.1.3.25
   H2O + 1D-myo-inositol 3-phosphate(2-) → myo-inositol + phosphate  (cytosol)
   Genes: Alistipes_sp_cv1_ERR1022444.RAST.CDS.1193
   Rhea 30742; KEGG R01187; MetaNetX MNXR101574

5. Myo-Inositol 4-Phosphatase (MI4PP), EC 3.1.3.25
   H2O + 1D-myo-inositol 4-phosphate(2-) → myo-inositol + phosphate  (cytosol)
   Genes: Alistipes_sp_cv1_ERR1022444.RAST.CDS.1193
   Rhea 30738; KEGG R01186; MetaNetX MNXR101579